One subsystem of Path2Models BMID000000141223, a genome-scale metabolic model of Xenorhabdus nematophila (strain ATCC 19061 / DSM 3370 / LMG 1036 / NCIB 9965 / AN6): 13 reactions and 18 genes.
The model assigns no subsystems; reactions are grouped by the KEGG pathway of their KEGG reaction, so a group may be only a fragment of its pathway. Arrows are two-way because the pipeline did not curate directions.

1. UDP-N-acetylmuramoyl-L-alanyl-D-glutamyl-meso-2,6-diaminoheptanedioate:D-alanyl-D-alanine ligase(ADP-forming), EC 6.3.2.10, 6.3.2.15
   H(+) + UDP-N-acetylmuramoyl-L-alanyl-D-glutamyl-6-carboxy-L-lysyl-D-alanyl-D-alanine + ADP + phosphate ⇌ UDP-N-acetylmuramoyl-L-alanyl-D-gamma-glutamyl-meso-2,6-diaminoheptanedioate(4-) + ATP + D-alanyl-D-alanine  (intracellular)
   Genes: murF or MetaCyc_GHY4_1057_MONOMER
   KEGG R04617

2. D-alanine:D-alanine ligase (ADP-forming), EC 6.3.2.4
   H(+) + D-alanyl-D-alanine + ADP + phosphate ⇌ 2 D-alanine zwitterion + ATP  (intracellular)
   Genes: XNC1_RS04465 or MetaCyc_GHY4_1063_MONOMER
   KEGG R01150

3. UDP-N-acetylmuramoyl-L-alanyl-D-glutamyl-L-lysine:alanyl-D-alanine ligase (ADP-forming), EC 6.3.2.10
   H(+) + ADP + UDP-N-acetyl-alpha-D-muramoyl-L-alanyl-gamma-D-glutamyl-L-lysyl-D-alanyl-D-alanine + phosphate ⇌ ATP + D-alanyl-D-alanine + UDP-N-acetylmuramoyl-L-alanyl-D-gamma-glutamyl-L-lysine(3-)  (intracellular)
   Genes: murF
   KEGG R04573

4. UDP-N-acetylmuramoyl-L-alanyl-D-glutamate:(L)-meso-2,6-diaminoheptanedioate gamma-ligase (ADP-forming), EC 6.3.2.13
   H(+) + UDP-N-acetylmuramoyl-L-alanyl-D-gamma-glutamyl-meso-2,6-diaminoheptanedioate(4-) + ADP + phosphate ⇌ ATP + meso-2,6-diaminopimelic acid dizwitterion + UDP-N-acetylmuramoyl-L-alanyl-D-glutamate(4-)  (intracellular)
   Genes: murE or MetaCyc_GHY4_1056_MONOMER
   KEGG R02788

5. UDP-N-acetylmuramoyl-L-alanine:D-glutamate ligase(ADP-forming), EC 6.3.2.9
   H(+) + ADP + phosphate + UDP-N-acetylmuramoyl-L-alanyl-D-glutamate(4-) ⇌ UDP-N-acetylmuramoyl-L-alaninate(3-) + ATP + D-glutamate  (intracellular)
   Genes: murD or MetaCyc_GHY4_1059_MONOMER
   KEGG R02783

6. UDP-N-acetylmuramate:L-alanine ligase (ADP-forming), EC 6.3.2.8
   H(+) + UDP-N-acetylmuramoyl-L-alaninate(3-) + ADP + phosphate ⇌ ATP + L-alanine zwitterion + UDP-N-acetyl-alpha-D-muramate  (intracellular)
   Genes: murC or MetaCyc_GHY4_1062_MONOMER
   KEGG R03193

7. UDP-N-acetylmuramate:NADP+ oxidoreductase, EC 1.1.1.158
   H(+) + NADH(2-) + UDP-N-acetyl-3-O-(1-carboxylatovinyl)-alpha-D-glucosamine ⇌ UDP-N-acetyl-alpha-D-muramate + NAD(+)  (intracellular)
   Genes: murB
   KEGG R03191

8. UDP-N-acetylmuramate:NADP+ oxidoreductase, EC 1.1.1.158
   H(+) + UDP-N-acetyl-3-O-(1-carboxylatovinyl)-alpha-D-glucosamine + NADPH ⇌ NADP(+) + UDP-N-acetyl-alpha-D-muramate  (intracellular)
   Genes: murB or MetaCyc_GHY4_286_MONOMER
   KEGG R03192

9. UDP-N-acetyl-D-glucosamine:N-acetyl-alpha-D-muramyl(oyl-L-Ala-gamma-D-Glu-L-Lys-D-Ala-D-Ala)-diphosphoundecaprenol 4-beta-N-acetylglucosaminlytransferase, EC 2.4.1.227
   H(+) + undecaprenyldiphosphonato-N-acetyl-(N-acetylglucosaminyl)muramoyl-L-alanyl-gamma-D-glutamyl-L-lysyl-D-alanyl-D-alanine + UDP ⇌ undecaprenyldiphosphonato-N-acetylmuramoyl-L-alanyl-D-gamma-glutamyl-L-lysyl-D-alanyl-D-alanine + UDP-N-acetyl-alpha-D-glucosamine(2-)  (intracellular)
   Genes: murG or MetaCyc_GHY4_1061_MONOMER
   KEGG R05662, R06173

10. UDPMurAc(oyl-L-Ala-D-gamma-Glu-L-Lys-D-Ala-D-Ala):undecaprenyl-phosphate phospho-N-acetylmuramoyl-pentapeptide-transferase, EC 2.7.8.13
   undecaprenyldiphosphonato-N-acetylmuramoyl-L-alanyl-D-gamma-glutamyl-L-lysyl-D-alanyl-D-alanine + UMP(2-) ⇌ UDP-N-acetyl-alpha-D-muramoyl-L-alanyl-gamma-D-glutamyl-L-lysyl-D-alanyl-D-alanine + ditrans,octacis-undecaprenyl phosphate  (intracellular)
   Genes: mraY
   KEGG R05629

11. UDP-N-acetylmuramoyl-L-alanyl-gamma-D-glutamyl-meso-2,6-diaminopimeloyl-D-alanyl-D-alanine:undecaprenyl-phosphate phospho-N-acetylmuramoyl-pentapeptide-transferase, EC 2.7.8.13
   UDP-N-acetylmuramoyl-L-alanyl-D-glutamyl-6-carboxy-L-lysyl-D-alanyl-D-alanine + ditrans,octacis-undecaprenyl phosphate ⇌ N-acetylmuramoyl-L-alanyl-D-glutamyl-meso-2,6-diaminopimelyl-D-alanyl-D-alanine-diphosphoundecaprenol + UMP(2-)  (intracellular)
   Genes: mraY or MetaCyc_GHY4_1058_MONOMER
   KEGG R05630

12. UDP-N-acetyl-D-glucosamine:undecaprenyl-diphospho-N-acetylmuramoyl-L-alanyl-gamma-D-glutamyl-meso-2,6-diaminopimeloyl-D-alanyl-D-alanine 4-beta-N-acetylglucosaminlytransferase, EC 2.4.1.227
   H(+) + N-acetylmuramoyl-L-alanyl-D-glutamyl-meso-2,6-diaminopimelyl-D-alanyl-D-alanine-diphosphoundecaprenyl-N-acetylglucosamine + UDP ⇌ N-acetylmuramoyl-L-alanyl-D-glutamyl-meso-2,6-diaminopimelyl-D-alanyl-D-alanine-diphosphoundecaprenol + UDP-N-acetyl-alpha-D-glucosamine(2-)  (intracellular)
   Genes: murG or MetaCyc_GHY4_1061_MONOMER
   KEGG R05032, R06174

13. Phosphoenolpyruvate:UDP-N-acetyl-D-glucosamine 1-carboxyvinyl-transferase, EC 2.5.1.7
   UDP-N-acetyl-alpha-D-glucosamine(2-) + phosphoenolpyruvate ⇌ UDP-N-acetyl-3-O-(1-carboxylatovinyl)-alpha-D-glucosamine + phosphate  (intracellular)
   Genes: murA or MetaCyc_GHY4_4164_MONOMER
   KEGG R00660

Genes: murF, MetaCyc_GHY4_1057_MONOMER, murE, MetaCyc_GHY4_1056_MONOMER, murC, MetaCyc_GHY4_1062_MONOMER, murD, MetaCyc_GHY4_1059_MONOMER, XNC1_RS04465, MetaCyc_GHY4_1063_MONOMER, murA, MetaCyc_GHY4_4164_MONOMER, murB, MetaCyc_GHY4_286_MONOMER, murG, MetaCyc_GHY4_1061_MONOMER, mraY, MetaCyc_GHY4_1058_MONOMER

Subsystem: Peptidoglycan biosynthesis